Pathway: Lysosome - Streptococcus pyogenes HSC5 (serotype M14)
KEGG pathway spyh04142
Organism: Streptococcus pyogenes HSC5 (serotype M14) (Prokaryotes > Bacteria > Bacilli > Streptococcus)
Genes are placed on KEGG's reference pathway by orthology. The organism may not use every step.
Only part of this genome's gene assignments is listed here.
Class: Cellular Processes > Transport and catabolism

Genes
  L897_06535: hyaluronidase [K01197; EC 3.2.1.35]
  L897_07515: hyaluronoglucosaminidase [K01197; EC 3.2.1.35]
